Lipopolysaccharide biosynthesis in Pseudomonas stutzeri CCUG 29243
Subsystem of AGORA2 Pseudomonas stutzeri CCUG 29243, a genome-scale metabolic model of Pseudomonas stutzeri CCUG 29243, version 2.01. It holds 30 reactions and 17 genes.
Reactions are grouped by the subsystem they have in other AGORA2 strains.

reaction | equation | compartment | EC | gene rule | PMID
3-deoxy-D-manno-octulosonic-acid 8-phosphate synthease, reversible | D-Arabinose 5-phosphate + H2O + Phosphoenolpyruvate <-> 3-Deoxy-D-manno-octulosonate 8-phosphate + phosphate | cytoplasm | 2.5.1.55 | A458_RS30110 | -
3-deoxy-manno-octulosonate-8-phosphatase | H2O + 3-Deoxy-D-manno-octulosonate 8-phosphate -> 3-Deoxy-D-manno-2-octulosonate + phosphate | cytoplasm | 3.1.3.45 | A458_RS38370 | -
3-deoxy-manno-octulosonate cytidylyltransferase | CTP + 3-Deoxy-D-manno-2-octulosonate -> CMP-3-deoxy-D-manno-octulosonate + Diphosphate | cytoplasm | 2.7.7.38 | A458_RS35705 | -
3-deoxy-D-manno-octulosonic acid transferase | CMP-3-deoxy-D-manno-octulosonate + KDO-lipid IV(A) <-> CMP + H+ + KDO(2)-lipid IV(A) | cytoplasm | 2.4.99.13 | - | -
Endotoxin Synthesis (lauroyl transferase) | Dodecanoyl-ACP (n-C12:0ACP) + KDO(2)-lipid IV(A) -> acyl carrier protein + KDO(2)-lipid IV(A) with laurate | cytoplasm | 2.3.1.- | A458_RS21915 or A458_RS29330 | -
Endotoxin Synthesis (myristoyl transferase) | KDO(2)-lipid IV(A) with laurate + Myristoyl-ACP (n-C14:0ACP) -> acyl carrier protein + KDO(2)-lipid (A) | cytoplasm | 2.3.1.- | - | -
heptosyltransferase I (LPS core synthesis) | ADP-L-glycero-D-manno-heptose + KDO(2)-lipid (A) -> ADP + H+ + heptosyl-kdo2-lipidA | cytoplasm | 2.4.1.- | A458_RS23965 | -
heptosyltransferase II (LPS core synthesis) | ADP-L-glycero-D-manno-heptose + heptosyl-kdo2-lipidA -> ADP + H+ + heptosyl-heptosyl-kdo2-lipidA | cytoplasm | 2.4.1.- | A458_RS23960 | -
LPS heptose kinase I (LPS core synthesis) | ATP + heptosyl-heptosyl-kdo2-lipidA -> ADP + H+ + phospho-heptosyl-heptosyl-kdo2-lipidA | cytoplasm | 2.7.1.166 | A458_RS23975 | -
heptosyltransferase III (LPS core synthesis) | ADP-L-glycero-D-manno-heptose + phospho-heptosyl-heptosyl-kdo2-lipidA -> ADP + H+ + heptosyl-phospho-heptosyl-heptosyl-kdo2-lipidA | cytoplasm | 2.4.1.- | - | -
LPS heptose kinase II (LPS core synthesis) | ATP + heptosyl-phospho-heptosyl-heptosyl-kdo2-lipidA -> ADP + H+ + phospho-heptosyl-phospho-heptosyl-heptosyl-kdo2-lipidA | cytoplasm | 2.7.1.167 | - | -
3-deoxy-D-manno-octulosonic acid transferase III (LPS core biosynthesis) | CMP-3-deoxy-D-manno-octulosonate + phospho-heptosyl-phospho-heptosyl-heptosyl-kdo2-lipidA -> CMP + H+ + kdo-phospho-heptosyl-phospho-heptosyl-heptosyl-kdo2-lipidA | cytoplasm | 2.4.99.12 | - | -
rhamnosyltransferase I (LPS core biosynthesis) | dTDP-L-rhamnose + kdo-phospho-heptosyl-phospho-heptosyl-heptosyl-kdo2-lipidA -> dTDP + H+ + inner core oligosaccharide lipid A (E coli) | cytoplasm | 2.4.1.- | - | -
glucosyltransferase I (LPS core synthesis) | inner core oligosaccharide lipid A (E coli) + UDPglucose -> glucosyl-inner core oligosaccharide lipid A + H+ + UDP | cytoplasm | 2.4.1.- | A458_RS23970 | -
galactosyltransferase I (LPS core synthesis) | glucosyl-inner core oligosaccharide lipid A + UDPglucose -> galactosyl-glucosyl-inner core oligosaccharide lipid A + H+ + UDP | cytoplasm | 2.4.1.- | - | -
glucosyltransferase II (LPS core synthesis) | galactosyl-glucosyl-inner core oligosaccharide lipid A + UDPglucose -> glucosyl-galactosyl-glucosyl-inner core oligosaccharide lipid A + H+ + UDP | cytoplasm | 2.4.1.- | - | -
glucosyltransferase III (LPS core synthesis) | glucosyl-galactosyl-glucosyl-inner core oligosaccharide lipid A + UDPglucose -> glucosyl-glucosyl-galactosyl-glucosyl-inner core oligosaccharide lipid A + H+ + UDP | cytoplasm | 2.4.1.- | - | -
heptosyltransferase IV (LPS core synthesis) | ADP-L-glycero-D-manno-heptose + glucosyl-glucosyl-galactosyl-glucosyl-inner core oligosaccharide lipid A -> ADP + core oligosaccharide lipid A + H+ | cytoplasm | 2.4.1.56 | - | -
3-deoxy-D-manno-octulosonic acid transferase | CMP-3-deoxy-D-manno-octulosonate + 2,3,23-Tetrakis(beta-hydroxymyristoyl)-D-glucosaminyl-1,6-beta-D-glucosamine 1,4-bisphosphate -> CMP + H+ + KDO-lipid IV(A) | cytoplasm | 2.4.99.12 | - | -
sedoheptulose 7-phosphate isomerase (reversible) | Sedoheptulose 7-phosphate <-> D-Glycero-D-manno-heptose 7-phosphate | cytoplasm | 5.3.1.- | - | -
D-glycero-D-manno-heptose 7-phosphate kinase | ATP + D-Glycero-D-manno-heptose 7-phosphate -> ADP + D-Glycero-D-manno-heptose 1,7-bisphosphate + H+ | cytoplasm | 2.7.1.167, 2.7.7.70 | - | -
D-glycero-D-manno-heptose 1,7-bisphosphate phosphatase | D-Glycero-D-manno-heptose 1,7-bisphosphate + H2O -> D-Glycero-D-manno-heptose 1-phosphate + phosphate | cytoplasm | 3.1.3.82, 3.1.3.83 | - | -
D-glycero-D-manno-hepose 1-phosphate adenyltransferase | ATP + D-Glycero-D-manno-heptose 1-phosphate + H+ -> ADP-D-glycero-D-manno-heptose + Diphosphate | cytoplasm | 2.7.1.167, 2.7.7.70 | - | -
ADP-D-glycero-D-manno-heptose epimerase | ADP-D-glycero-D-manno-heptose -> ADP-L-glycero-D-manno-heptose | cytoplasm | 5.1.3.20 | - | -
dTDP-4-dehydrorhamnose reductase, reversible | dTDP-4-dehydro-6-deoxy-L-mannose(2-) + H+ + NADPH <-> dTDP-L-rhamnose + NADP+ | cytoplasm | 1.1.1.133 | A458_RS39540 or A458_RS42820 or A458_RS26010 | -
UDP-3-O-acetylglucosamine deacetylase | H2O + UDP-3-O-(3-hydroxytetradecanoyl)-N-acetylglucosamine -> Acetate + UDP-3-O-(3-hydroxytetradecanoyl)-D-glucosamine | cytoplasm | 3.5.1.108 | A458_RS38090 | -
UDP-3-O-(3-hydroxymyristoyl)glucosamine acyltransferase | (R)-3-Hydroxytetradecanoyl-[acyl-carrier protein] + UDP-3-O-(3-hydroxytetradecanoyl)-D-glucosamine -> acyl carrier protein + H+ + UDP-2,3-bis(3-hydroxytetradecanoyl)glucosamine | cytoplasm | 2.3.1.191 | A458_RS30065 | -
Lipid A disaccaride synthase | 2,3-Bis(3-hydroxytetradecanoyl)-beta-D-glucosaminyl 1-phosphate + UDP-2,3-bis(3-hydroxytetradecanoyl)glucosamine -> H+ + Lipid A Disaccharide + UDP | cytoplasm | 2.4.1.182 | A458_RS30080 | -
Tetraacyldisaccharide 4kinase | ATP + Lipid A Disaccharide -> ADP + H+ + 2,3,23-Tetrakis(beta-hydroxymyristoyl)-D-glucosaminyl-1,6-beta-D-glucosamine 1,4-bisphosphate | cytoplasm | 2.7.1.130 | A458_RS35715 | -
UDP-sugar hydrolase | H2O + UDP-2,3-bis(3-hydroxytetradecanoyl)glucosamine -> 2 H+ + 2,3-Bis(3-hydroxytetradecanoyl)-beta-D-glucosaminyl 1-phosphate + UMP | cytoplasm | 3.6.1.45 | A458_RS32280 | -